One subsystem of blankName (saracardoso/Metabolic_Models), a genome-scale metabolic model of Homo sapiens: 12 reactions.

- glycocholate + Beta-Glucans → Beta Glucan-Glycocholate Complex in the extracellular. Binding of Betaglucans with Glycocholate, no gene assigned. PMID 19119839, 19337540, 17251929. MetaNetX MNXR96244. Closed in the default model.
- taurocholate + Beta-Glucans → Beta Glucan-Taurocholic Acid Complex in the extracellular. Binding of Betaglucans with Taurocholate, no gene assigned. PMID 19119839, 19337540, 17251929. MetaNetX MNXR96245. Closed in the default model.
- Beta-Glucans + taurodeoxycholate → Beta Glucan-Taurodeoxycholic Acid Complex in the extracellular. Binding of Betaglucans with Taurodeoxycholate, no gene assigned. PMID 19119839, 19337540, 17251929. MetaNetX MNXR96246. Closed in the default model.
- 3alpha,12alpha-dihydroxy-5beta-cholanate + Gums → Guar Gum-Deoxyxholic Acid Complex in the extracellular. Binding of Guar Gums with Deoxyxholic Acid, no gene assigned. PMID 21611850, 7825524. MetaNetX MNXR100477. Closed in the default model.
- glycocholate + Gums → Guar Gum-Glycocholate Complex in the extracellular. Binding of Guar Gums with Glycocholate, no gene assigned. PMID 21611850, 7825524. MetaNetX MNXR100478. Closed in the default model.
- taurocholate + Gums → Guar Gum-Taurocholic Acid Complex in the extracellular. Binding of Guar Gums with Taurocholate, no gene assigned. PMID 21611850, 7825524. MetaNetX MNXR100479. Closed in the default model.
- H+ + 3alpha,12alpha-dihydroxy-5beta-cholanate + Pectin → Pectin-Deoxycholic Acid Complex in the extracellular. Binding of Pectins with Deoxycholic Acid, no gene assigned. PMID 16925468, 12537466, 9808647. MetaNetX MNXR102463. Closed in the default model.
- glycocholate + H+ + Pectin → Pectin-Glycocholate Complex in the extracellular. Binding of Pectins with Glycocholate, no gene assigned. PMID 16925468, 12537466, 9808647. MetaNetX MNXR102464. Closed in the default model.
- H+ + taurocholate + Pectin → Pectin-Taurocholic Acid Complex in the extracellular. Binding of Pectins with Taurocholate, no gene assigned. PMID 16925468, 12537466, 9808647. MetaNetX MNXR102466. Closed in the default model.
- glycocholate + Psyllium → Psillium-Glycocholic Acid Complex in the extracellular. Binding of Psyllium with Glycocholate, no gene assigned. MetaNetX MNXR103312. Closed in the default model.
- taurocholate + Psyllium → Psyllium-Taurocholic Acid Complex in the extracellular. Binding of Psyllium with Taurocholate, no gene assigned. MetaNetX MNXR103313. Closed in the default model.
- taurodeoxycholate + Psyllium → Psyllium-Taurodeoxycholic Acid Complex in the extracellular. Binding of Psyllium with Taurodeoxycholate, no gene assigned. MetaNetX MNXR103314. Closed in the default model.

Subsystem: Dietary fiber binding